# Nitrogen cycle - Paracoccus saliphilus
KEGG pathway psap01310
Organism: Paracoccus saliphilus (Prokaryotes > Bacteria > Alphaproteobacteria > Paracoccus)
Genes are placed on KEGG's reference pathway by orthology. The organism may not use every step.
Class: Pathway map

This map is essentially the same as map00910 Nitrogen metabolism, but an emphasis here is how chemical compounds are transformed as a biogeochemical cycle and how different microorganisms are involved in specific transformation processes represented by KEGG module M numbers. They include: nitrogen fixation of converting atmospheric nitrogen to ammonia by diazotrophs, such as Rhizobium and Klebsiella, nitrification or oxidation of ammonia to nitrite and nitrate by denitrifying bacteria, such as Nitrosospira, denitrification or reduction of nitrate ultimately to molecular nitrogen by denitrifying bacteria, such as Pseudomonas, dissimilatory nitrate reduction from nitrate to ammonia by many bacteria including Enterobacteria, and annamox or anaerobic ammonium oxidation for conversion of nitrite and ammonium ion directly to molecular nitrogen by certain Planctomycetota. In the nitrogen cycle, eukaryotes are involved only in the energy-consuming assimilatory nitrate reduction. More details of organism groups responsible for each transformation step can be viewed from Taxonomy mapping.

Assimilatory nitrate reduction, nitrate => ammonia (module M00531, complete in this genome):
1. Nitrate => Nitrite. Nitrite + Acceptor + H2O <=> Nitrate + Reduced acceptor (R00798, EC 1.7.99.-). Catalysed by assimilatory nitrate reductase catalytic subunit: JHX88_21275.
2. Nitrite => Ammonia. Ammonia + 3 NAD+ + 2 H2O <=> Nitrite + 3 NADH + 3 H+ (R00787, EC 1.7.1.4). Catalysed by nitrite reductase [NAD(P)H] small subunit: nirD (JHX88_21270); nitrite reductase [NAD(P)H] large subunit: JHX88_21265. Alternatively: Ammonia + 3 NADP+ + 2 H2O <=> Nitrite + 3 NADPH + 3 H+ (R00789, EC 1.7.1.4). Catalysed by nitrite reductase [NAD(P)H] small subunit: nirD; nitrite reductase [NAD(P)H] large subunit: JHX88_21265.

Modules complete in this genome:
* Assimilatory nitrate reduction, nitrate => ammonia (M00531)
